Pathway: Metabolic pathways - Vibrio lentus (part 5 of 8)
KEGG pathway vle01100
Organism: Vibrio lentus (Prokaryotes > Bacteria > other Gammaproteobacteria > Vibrio)
The steps and any description are KEGG's general ones. This genome's genes are matched to them by orthology.

## Pimeloyl-ACP biosynthesis, BioC-BioH pathway, malonyl-ACP => pimeloyl-ACP (module M00572, partly present)
Step 4: 3-Hydroxyglutaryl-[acp] methyl ester <=> Enoylglutaryl-[acp] methyl ester. 3-Hydroxyglutaryl-[acp] methyl ester <=> Enoylglutaryl-[acp] methyl ester + H2O (R10117, EC 4.2.1.59). Catalysed by 3-hydroxyacyl-[acyl-carrier-protein] dehydratase: fabZ.
Step 5: Enoylglutaryl-[acp] methyl ester <=> Glutaryl-[acp] methyl ester. Reaction R10118. No gene is listed for this step.
Step 6: Glutaryl-[acp] methyl ester <=> 3-Ketopimeloyl-[acp] methyl ester. Glutaryl-[acp] methyl ester + Malonyl-[acyl-carrier protein] <=> 3-Ketopimeloyl-[acp] methyl ester + CO2 + Acyl-carrier protein (R10119, EC 2.3.1.179, 2.3.1.41). Catalysed by 3-oxoacyl-[acyl-carrier-protein] synthase I: fabB, ISX51_10930; 3-oxoacyl-[acyl-carrier-protein] synthase II: fabF, ISX51_10915.
Step 7: 3-Ketopimeloyl-[acp] methyl ester <=> 3-Hydroxypimeloyl-[acp] methyl ester. 3-Ketopimeloyl-[acp] methyl ester + NADPH + H+ <=> 3-Hydroxypimeloyl-[acp] methyl ester + NADP+ (R10120, EC 1.1.1.100). Catalysed by 3-oxoacyl-[acyl-carrier protein] reductase: fabG, ISX51_07945, ISX51_10920.
Step 8: 3-Hydroxypimeloyl-[acp] methyl ester <=> Enoylpimeloyl-[acp] methyl ester. 3-Hydroxypimeloyl-[acp] methyl ester <=> Enoylpimeloyl-[acp] methyl ester + H2O (R10121, EC 4.2.1.59). Catalysed by 3-hydroxyacyl-[acyl-carrier-protein] dehydratase: fabZ.
Step 9: Enoylpimeloyl-[acp] methyl ester <=> Pimeloyl-[acyl-carrier protein] methyl ester. Reaction R10122. No gene is listed for this step.
Step 10: Pimeloyl-[acyl-carrier protein] methyl ester <=> Pimeloyl-[acyl-carrier protein]. Pimeloyl-[acyl-carrier protein] methyl ester + H2O <=> Pimeloyl-[acyl-carrier protein] + Methanol (R09725, EC 3.1.1.85). Catalysed by pimeloyl-[acyl-carrier protein] methyl ester esterase: bioH (ISX51_00835).

## Formaldehyde assimilation, serine pathway (module M00346, partly present)
Step 1: Glycine <=> L-Serine. Reaction R00945 (ISX51_05045, ISX51_19320), as in step 1 of module M00140.
Step 2: L-Serine <=> Hydroxypyruvate. L-Serine + Glyoxylate <=> Hydroxypyruvate + Glycine (R00588, EC 2.6.1.45). Catalysed by alanine-glyoxylate transaminase / serine-glyoxylate transaminase / serine-pyruvate transaminase: ISX51_08650.
Step 3: Hydroxypyruvate <=> D-Glycerate. D-Glycerate + NAD+ <=> Hydroxypyruvate + NADH + H+ (R01388, EC 1.1.1.29). Catalysed by glycerate dehydrogenase: ISX51_08825.
Step 4: D-Glycerate <=> 2-Phospho-D-glycerate. D-Glycerate + ATP <=> 2-Phospho-D-glycerate + ADP (R08572, EC 2.7.1.165). Catalysed by glycerate 2-kinase: ISX51_18300, ISX51_21810; glycerate 2-kinase: ISX51_15870.
Step 5: 2-Phospho-D-glycerate <=> Phosphoenolpyruvate. Reaction R00658 (eno), as in step 2 of module M00003.
Step 6: Phosphoenolpyruvate <=> Oxaloacetate. Reaction R00345 (ppc), as in step 3 of module M00173.
Step 7: Oxaloacetate <=> (S)-Malate. Reaction R00342 (mdh), as in step 10 of module M00009.
Step 8: (S)-Malate <=> L-Malyl-CoA. Reaction R01256. No gene is listed for this step.
Step 9: L-Malyl-CoA <=> Glyoxylate. Reaction R00473. No gene is listed for this step.
Step 10: Glyoxylate <=> Glycine. Reaction R00588 (ISX51_08650), as in step 2 of module M00346.

## Photorespiration (module M00532, partly present)
Step 1: D-Ribulose 1,5-bisphosphate <=> 2-Phosphoglycolate + 3-Phospho-D-glycerate. Reaction R03140. No gene is listed for this step.
Step 2: 2-Phosphoglycolate <=> Glycolate. 2-Phosphoglycolate + H2O <=> Glycolate + Orthophosphate (R01334, EC 3.1.3.18). Catalysed by phosphoglycolate phosphatase: ISX51_02570, ISX51_16195.
Step 3: Glycolate + Oxygen <=> Glyoxylate + Hydrogen peroxide. Reaction R00475. No gene is listed for this step.
Step 4: Hydrogen peroxide => Oxygen. 2 Hydrogen peroxide <=> Oxygen + 2 H2O (R00009, EC 1.11.1.6). Catalysed by catalase: ISX51_21805, ISX51_23030.
Step 5: From the product of step 3: Glyoxylate + L-Glutamate <=> 2-Oxoglutarate + Glycine. Glycine + 2-Oxoglutarate <=> Glyoxylate + L-Glutamate (R00372, EC 2.6.1.44, 2.6.1.-). Catalysed by alanine-glyoxylate transaminase / serine-glyoxylate transaminase / serine-pyruvate transaminase: ISX51_08650; 2-aminoadipate transaminase: ISX51_23510.
Alternative to step 5: Glyoxylate <=> Glycine. L-Alanine + Glyoxylate <=> Pyruvate + Glycine (R00369, EC 2.6.1.44, 2.6.1.-). Catalysed by alanine-glyoxylate transaminase / serine-glyoxylate transaminase / serine-pyruvate transaminase: ISX51_08650; 2-aminoadipate transaminase: ISX51_23510.
Step 6: Glycine <=> L-Serine. Reaction R00945 (ISX51_05045, ISX51_19320), as in step 1 of module M00140.
Step 7: L-Serine + Glyoxylate <=> Hydroxypyruvate + Glycine. Reaction R00588 (ISX51_08650), as in step 2 of module M00346.
Step 8: Hydroxypyruvate <=> D-Glycerate. Reaction R01388 (ISX51_08825), as in step 3 of module M00346.
Step 9: D-Glycerate <=> 3-Phospho-D-glycerate. Reaction R01514. No gene is listed for this step.
Step 10: From the product of step 7: Glycine <=> Ammonia. Reaction R01221 (gcvP, ISX51_02645, lpdA, gcvT, gcvH), as in step 4 of module M00621.

## Siroheme biosynthesis, glutamyl-tRNA => siroheme (module M00846, partly present)
Step 1: L-Glutamyl-tRNA(Glu) <=> (S)-4-Amino-5-oxopentanoate. Reaction R04109 (hemA), as in step 2 of module M00121.
Step 2: (S)-4-Amino-5-oxopentanoate <=> 5-Aminolevulinate. Reaction R02272 (hemL), as in step 3 of module M00121.
Step 3: 5-Aminolevulinate <=> Porphobilinogen. Reaction R00036 (hemB), as in step 4 of module M00121.
Step 4: Porphobilinogen <=> Hydroxymethylbilane. Reaction R00084 (hemC), as in step 5 of module M00121.
Step 5: Hydroxymethylbilane <=> Uroporphyrinogen III. Reaction R03165 (ISX51_03145), as in step 6 of module M00121.
Step 6: Uroporphyrinogen III <=> Precorrin 2. 2 S-Adenosyl-L-methionine + Uroporphyrinogen III <=> 2 S-Adenosyl-L-homocysteine + Precorrin 2 (R03194, EC 2.1.1.107). Catalysed by uroporphyrin-III C-methyltransferase: cobA (ISX51_18445); uroporphyrin-III C-methyltransferase: ISX51_03140.
Step 7: Precorrin 2 <=> Sirohydrochlorin. Precorrin 2 + NAD+ <=> Sirohydrochlorin + NADH + H+ (R03947, EC 1.3.1.76). Catalysed by precorrin-2 dehydrogenase: ISX51_15690.
Step 8: Sirohydrochlorin <=> Siroheme. Reaction R02864. No gene is listed for this step.

## PreQ1 biosynthesis, GTP => 7-Aminomethyl-7-deazaguanine (module M00988, partly present)
Step 1: GTP <=> Formamidopyrimidine nucleoside triphosphate. Reaction R00428 (folE), as in step 1 of module M00126.
Step 2: Formamidopyrimidine nucleoside triphosphate <=> 2,5-Diaminopyrimidine nucleoside triphosphate. Reaction R05046 (folE), as in step 2 of module M00126.
Step 3: 2,5-Diaminopyrimidine nucleoside triphosphate <=> 2,5-Diamino-6-(5'-triphosphoryl-3',4'-trihydroxy-2'-oxopentyl)-amino-4-oxopyrimidine. Reaction R05048 (folE), as in step 3 of module M00126.
Step 4: 2,5-Diamino-6-(5'-triphosphoryl-3',4'-trihydroxy-2'-oxopentyl)-amino-4-oxopyrimidine <=> 7,8-Dihydroneopterin 3'-triphosphate. Reaction R04639 (folE), as in step 4 of module M00126.
Step 5: 7,8-Dihydroneopterin 3'-triphosphate <=> 6-Carboxy-5,6,7,8-tetrahydropterin. Reaction R09959. No gene is listed for this step.
Step 6: 6-Carboxy-5,6,7,8-tetrahydropterin <=> 7-Carboxy-7-carbaguanine. 6-Carboxy-5,6,7,8-tetrahydropterin <=> 7-Carboxy-7-carbaguanine + Ammonia (R10002, EC 4.3.99.3). Catalysed by 7-carboxy-7-deazaguanine synthase: queE (ISX51_08590).
Step 7: 7-Carboxy-7-carbaguanine <=> 7-Cyano-7-carbaguanine. 2 ATP + Ammonia + 7-Carboxy-7-carbaguanine <=> 2 AMP + 2 Diphosphate + 7-Cyano-7-carbaguanine (R09978, EC 6.3.4.20). Catalysed by 7-cyano-7-deazaguanine synthase: queC (ISX51_08595).
Step 8: 7-Cyano-7-carbaguanine <=> 7-Aminomethyl-7-carbaguanine. 7-Aminomethyl-7-carbaguanine + 2 NADP+ <=> 7-Cyano-7-carbaguanine + 2 NADPH + 2 H+ (R07605, EC 1.7.1.13). Catalysed by 7-cyano-7-deazaguanine reductase: queF (ISX51_04970).

## Pantothenate biosynthesis, valine/L-aspartate => pantothenate (module M00119, partly present)
Step 1: L-Valine <=> 3-Methyl-2-oxobutanoic acid. Reaction R01214 (ISX51_01545), as in step 5 of module M00019.
Step 2: 3-Methyl-2-oxobutanoic acid <=> 2-Dehydropantoate. 5,10-Methylenetetrahydrofolate + 3-Methyl-2-oxobutanoic acid + H2O <=> Tetrahydrofolate + 2-Dehydropantoate (R01226, EC 2.1.2.11). Catalysed by 3-methyl-2-oxobutanoate hydroxymethyltransferase: panB (ISX51_04140), panB (ISX51_08075).
Step 3: 2-Dehydropantoate <=> (R)-Pantoate. (R)-Pantoate + NADP+ <=> 2-Dehydropantoate + NADPH + H+ (R02472, EC 1.1.1.169). Catalysed by 2-dehydropantoate 2-reductase: panE (ISX51_10455).
Step 4: New starting compound: L-Aspartate <=> beta-Alanine. L-Aspartate <=> beta-Alanine + CO2 (R00489, EC 4.1.1.11, 4.1.1.15). Catalysed by glutamate decarboxylase: ISX51_11745, ISX51_21255; aspartate 1-decarboxylase: panP (ISX51_13240).
Step 5: (R)-Pantoate + beta-Alanine <=> Pantothenate. ATP + (R)-Pantoate + beta-Alanine <=> AMP + Diphosphate + Pantothenate (R02473, EC 6.3.2.1). Catalysed by pantoate--beta-alanine ligase: panC (ISX51_04135).

## Purine degradation, xanthine => urea (module M00546, partly present)
Step 1: Xanthine <=> Urate. Reaction R02103 (xdhA, xdhB), as in step 7 of module M00958.
Step 2: Urate <=> 5-Hydroxyisourate. Reaction R02106 or R09514. No gene is listed for this step.
Step 3: 5-Hydroxyisourate <=> 5-Hydroxy-2-oxo-4-ureido-2,5-dihydro-1H-imidazole-5-carboxylate. 5-Hydroxyisourate + H2O <=> 5-Hydroxy-2-oxo-4-ureido-2,5-dihydro-1H-imidazole-5-carboxylate (R06601, EC 3.5.2.17). Catalysed by 5-hydroxyisourate hydrolase: uraH (ISX51_15930).
Step 4: 5-Hydroxy-2-oxo-4-ureido-2,5-dihydro-1H-imidazole-5-carboxylate <=> (S)-Allantoin. 5-Hydroxy-2-oxo-4-ureido-2,5-dihydro-1H-imidazole-5-carboxylate <=> (S)-Allantoin + CO2 (R06604, EC 4.1.1.97). Catalysed by 2-oxo-4-hydroxy-4-carboxy-5-ureidoimidazoline decarboxylase: uraD (ISX51_15940).
Step 5: (S)-Allantoin <=> Allantoate. (S)-Allantoin + H2O <=> Allantoate (R02425, EC 3.5.2.5). Catalysed by allantoinase: puuE (ISX51_15935).
Step 6: Allantoate <=> Urea. Allantoate + H2O <=> (S)-Ureidoglycolate + Urea (R02422, EC 3.5.3.4). Catalysed by allantoicase: alc (ISX51_15945).

## Pyrimidine deoxyribonucleotide biosynthesis, UDP => dTTP (module M00938, partly present)
Step 1: UDP <=> dUDP. Reaction R02018 (nrdA, nrdB), as in step 7 of module M00053.
Step 2: dUDP <=> dUTP. Reaction R02331 (ndk), as in step 8 of module M00053.
Step 3: dUTP <=> dUMP. Reaction R02100. No gene is listed for this step.
Step 4: dUMP <=> dTMP. dUMP + 5,10-Methylenetetrahydrofolate <=> Dihydrofolate + dTMP (R02101, EC 2.1.1.45). Catalysed by thymidylate synthase: ISX51_09600.
Step 5: dTMP <=> dTDP. ATP + dTMP <=> ADP + dTDP (R02094, EC 2.7.4.9). Catalysed by dTMP kinase: tmk (ISX51_06520).
Step 6: dTDP <=> dTTP. ATP + dTDP <=> ADP + dTTP (R02093, EC 2.7.4.6). Catalysed by nucleoside-diphosphate kinase: ndk.

## Semi-phosphorylative Entner-Doudoroff pathway, gluconate => glycerate-3P (module M00308, partly present)
Step 1: D-Gluconic acid <=> 2-Dehydro-3-deoxy-D-gluconate. Reaction R01538. No gene is listed for this step.
Step 2: 2-Dehydro-3-deoxy-D-gluconate <=> 2-Dehydro-3-deoxy-6-phospho-D-gluconate. ATP + 2-Dehydro-3-deoxy-D-gluconate <=> ADP + 2-Dehydro-3-deoxy-6-phospho-D-gluconate (R01541, EC 2.7.1.45). Catalysed by 2-dehydro-3-deoxygluconokinase: ISX51_07840, ISX51_22415, ISX51_22670.
Step 3: 2-Dehydro-3-deoxy-6-phospho-D-gluconate <=> D-Glyceraldehyde 3-phosphate + Pyruvate (R05605, EC 4.1.2.14). Catalysed by 2-dehydro-3-deoxyphosphogluconate aldolase / (4S)-4-hydroxy-2-oxoglutarate aldolase: ISX51_07835, ISX51_22420, ISX51_22665.
Step 4: D-Glyceraldehyde 3-phosphate <=> 3-Phospho-D-glyceroyl phosphate. Reaction R01061 (gap, ISX51_20820), as in step 5 of module M00003.
Step 5: 3-Phospho-D-glyceroyl phosphate <=> 3-Phospho-D-glycerate. Reaction R01512 (ISX51_03625), as in step 4 of module M00003.

## GABA (gamma-Aminobutyrate) shunt (module M00027, partly present)
Step 1: L-Glutamate <=> 4-Aminobutanoate. L-Glutamate <=> 4-Aminobutanoate + CO2 (R00261, EC 4.1.1.15). Catalysed by glutamate decarboxylase: ISX51_11745, ISX51_21255.
Step 2: 4-Aminobutanoate <=> Succinate semialdehyde. Reaction R01648 or R10178. No gene is listed for this step.
Step 3: Succinate semialdehyde <=> Succinate. Succinate semialdehyde + NAD+ + H2O <=> Succinate + NADH + H+ (R00713, EC 1.2.1.16). Catalysed by succinate-semialdehyde dehydrogenase / glutarate-semialdehyde dehydrogenase: ISX51_16695. Alternatively: Succinate semialdehyde + NADP+ + H2O <=> Succinate + NADPH + H+ (R00714, EC 1.2.1.16, 1.2.1.79). Catalysed by succinate-semialdehyde dehydrogenase / glutarate-semialdehyde dehydrogenase: ISX51_16695.

## Methionine degradation (module M00035, partly present)
Step 1: L-Methionine <=> S-Adenosyl-L-methionine. Orthophosphate + Diphosphate + S-Adenosyl-L-methionine <=> ATP + L-Methionine + H2O (R00177, EC 2.5.1.6). Catalysed by S-adenosylmethionine synthetase: metK (ISX51_03610).
Step 2: S-Adenosyl-L-methionine <=> S-Adenosyl-L-homocysteine. S-Adenosyl-L-methionine + DNA cytosine <=> S-Adenosyl-L-homocysteine + 5-Methylcytosine in DNA (R04858, EC 2.1.1.37). Catalysed by DNA (cytosine-5)-methyltransferase 1: dcm (ISX51_00755).
Step 3: S-Adenosyl-L-homocysteine <=> L-Homocysteine. S-Adenosyl-L-homocysteine + H2O <=> Adenosine + L-Homocysteine (R00192, EC 3.13.2.1). Catalysed by adenosylhomocysteinase: ISX51_22050.
Step 4: L-Serine + L-Homocysteine <=> L-Cystathionine. Reaction R01290. No gene is listed for this step.

## Isoleucine biosynthesis, pyruvate => 2-oxobutanoate (module M00535, partly present)
Step 1: Pyruvate <=> (R)-2-Methylmalate. Reaction R07399. No gene is listed for this step.
Step 2: (R)-2-Methylmalate <=> 2-Methylmaleate. (R)-2-Methylmalate <=> 2-Methylmaleate + H2O (R03896, EC 4.2.1.35). Catalysed by 3-isopropylmalate/(R)-2-methylmalate dehydratase large subunit: leuC; 3-isopropylmalate/(R)-2-methylmalate dehydratase small subunit: leuD.
Step 3: 2-Methylmaleate <=> D-erythro-3-Methylmalate. 2-Methylmaleate + H2O <=> D-erythro-3-Methylmalate (R03898, EC 4.2.1.35). Catalysed by 3-isopropylmalate/(R)-2-methylmalate dehydratase large subunit: leuC; 3-isopropylmalate/(R)-2-methylmalate dehydratase small subunit: leuD.
Step 4: D-erythro-3-Methylmalate <=> 2-Oxobutanoate. 2-Oxobutanoate + CO2 + NADH + H+ <=> D-erythro-3-Methylmalate + NAD+ (R00994, EC 1.1.1.85). Catalysed by 3-isopropylmalate dehydrogenase: leuB.

## Cysteine biosynthesis, methionine => cysteine (module M00609, partly present)
Step 1: L-Methionine <=> S-Adenosyl-L-methionine. Reaction R00177 (metK), as in step 1 of module M00035.
Step 2: S-Adenosyl-L-methionine <=> S-Adenosyl-L-homocysteine. Reaction R10404. No gene is listed for this step.
Step 3: S-Adenosyl-L-homocysteine <=> S-Ribosyl-L-homocysteine. S-Adenosyl-L-homocysteine + H2O <=> S-Ribosyl-L-homocysteine + Adenine (R00194, EC 3.2.2.9). Catalysed by adenosylhomocysteine nucleosidase: mtnN (ISX51_09390).
Step 4: S-Ribosyl-L-homocysteine <=> L-Homocysteine. S-Ribosyl-L-homocysteine <=> (S)-4,5-Dihydroxypentane-2,3-dione + L-Homocysteine (R01291, EC 4.4.1.21). Catalysed by S-ribosylhomocysteine lyase: luxS (ISX51_04000).
Step 5: L-Homocysteine <=> L-Cystathionine. Reaction R10305. No gene is listed for this step.
Step 6: L-Cystathionine <=> L-Cysteine. Reaction R01001. No gene is listed for this step.

## Arginine succinyltransferase pathway, arginine => glutamate (module M00879, partly present)
Step 1: L-Arginine <=> N2-Succinyl-L-arginine. Succinyl-CoA + L-Arginine <=> CoA + N2-Succinyl-L-arginine (R00832, EC 2.3.1.109). Catalysed by arginine N-succinyltransferase: astA (ISX51_02545).
Step 2: N2-Succinyl-L-arginine <=> N2-Succinyl-L-ornithine. Reaction R04189. No gene is listed for this step.
Step 3: N2-Succinyl-L-ornithine <=> N-Succinyl-L-glutamate 5-semialdehyde. Reaction R04217. No gene is listed for this step.
Step 4: N-Succinyl-L-glutamate 5-semialdehyde <=> N-Succinyl-L-glutamate. N-Succinyl-L-glutamate 5-semialdehyde + NAD+ + H2O <=> N-Succinyl-L-glutamate + NADH + H+ (R05049, EC 1.2.1.71). Catalysed by succinylglutamic semialdehyde dehydrogenase: astD (ISX51_02540).
Step 5: N-Succinyl-L-glutamate <=> L-Glutamate. N-Succinyl-L-glutamate + H2O <=> L-Glutamate + Succinate (R00411, EC 3.5.1.96). Catalysed by succinylglutamate desuccinylase: ISX51_14120.

## C10-C20 isoprenoid biosynthesis, bacteria (module M00364, partly present)
Step 1: Dimethylallyl diphosphate + Isopentenyl diphosphate <=> Geranyl diphosphate. Dimethylallyl diphosphate + Isopentenyl diphosphate <=> Diphosphate + Geranyl diphosphate (R01658, EC 2.5.1.1). Catalysed by farnesyl diphosphate synthase: ispA (ISX51_04900).
Step 2: Geranyl diphosphate + Isopentenyl diphosphate <=> trans,trans-Farnesyl diphosphate. Geranyl diphosphate + Isopentenyl diphosphate <=> Diphosphate + trans,trans-Farnesyl diphosphate (R02003, EC 2.5.1.10). Catalysed by farnesyl diphosphate synthase: ispA.
Step 3: trans,trans-Farnesyl diphosphate + Isopentenyl diphosphate <=> Geranylgeranyl diphosphate. Reaction R02061. No gene is listed for this step.

## Polyamine biosynthesis, arginine => agmatine => putrescine => spermidine (module M00133, partly present)
Step 1: L-Arginine <=> Agmatine. L-Arginine <=> Agmatine + CO2 (R00566, EC 4.1.1.19). Catalysed by arginine decarboxylase: speA (ISX51_07810).
Step 2: Agmatine <=> Putrescine. Agmatine + H2O <=> Putrescine + Urea (R01157, EC 3.5.3.11). Catalysed by agmatinase: speB (ISX51_07815).
Step 3: New starting compound: S-Adenosyl-L-methionine <=> S-Adenosylmethioninamine. Reaction R00178. No gene is listed for this step.
Step 4: S-Adenosylmethioninamine + Putrescine <=> Spermidine. Reaction R01920. No gene is listed for this step.

## Acylglycerol degradation (module M00098, partly present)
Step 1: Triacylglycerol <=> 1,2-Diacyl-sn-glycerol. Triacylglycerol + H2O <=> 1,2-Diacyl-sn-glycerol + Fatty acid (R02250, EC 3.1.1.3). Catalysed by triacylglycerol lipase: ISX51_16380.
Step 2: 1,2-Diacyl-sn-glycerol <=> 1-Acylglycerol. 1,2-Diacyl-sn-glycerol + H2O <=> 1-Acylglycerol + Fatty acid (R02687, EC 3.1.1.3). Catalysed by triacylglycerol lipase: ISX51_16380.
Step 3: 1-Acylglycerol <=> Glycerol. Reaction R01351. No gene is listed for this step.

## GDP-DDmanHep biosynthesis, sedoheptulose-7P => GDP-DDmanHep (module M01028, partly present)
Step 1: Sedoheptulose 7-phosphate <=> D-glycero-alpha-D-manno-Heptose 7-phosphate (R09769, EC 5.3.1.28). Catalysed by D-sedoheptulose 7-phosphate isomerase: lpcA.
Step 2: D-glycero-alpha-D-manno-Heptose 7-phosphate <=> D-glycero-alpha-D-manno-Heptose 1,7-bisphosphate. Reaction R09770. No gene is listed for this step.
Step 3: D-glycero-alpha-D-manno-Heptose 1,7-bisphosphate <=> D-glycero-alpha-D-manno-Heptose 1-phosphate. D-glycero-alpha-D-manno-Heptose 1,7-bisphosphate + H2O <=> D-glycero-alpha-D-manno-Heptose 1-phosphate + Orthophosphate (R09771, EC 3.1.3.83). Catalysed by D-glycero-D-manno-heptose 1,7-bisphosphate phosphatase: gmhB.
Step 4: D-glycero-alpha-D-manno-Heptose 1-phosphate <=> GDP-D-glycero-alpha-D-manno-heptose. Reaction R09772. No gene is listed for this step.

## Further reactions
3-Hydroxypropionyl-CoA <=> Propenoyl-CoA. 3-Hydroxypropionyl-CoA <=> Propenoyl-CoA + H2O (R03045, EC 4.2.1.17). Catalysed by 3-hydroxyacyl-CoA dehydrogenase / enoyl-CoA hydratase / 3-hydroxybutyryl-CoA epimerase: fadJ; 3-hydroxyacyl-CoA dehydrogenase / enoyl-CoA hydratase / 3-hydroxybutyryl-CoA epimerase / enoyl-CoA isomerase: fadB.
Propenoyl-CoA <=> Propanoyl-CoA. Propanoyl-CoA + NADP+ <=> Propenoyl-CoA + NADPH + H+ (R00919, EC 1.3.1.-). Catalysed by acrylyl-CoA reductase (NADPH): ISX51_01330.
Acetaldehyde <=> Acetyl-CoA. Acetaldehyde + CoA + NAD+ <=> Acetyl-CoA + NADH + H+ (R00228, EC 1.2.1.10). Catalysed by acetaldehyde dehydrogenase / alcohol dehydrogenase: adhE (ISX51_06140).
3-Oxo-OPC8-CoA <=> OPC6-CoA. OPC6-CoA + Acetyl-CoA <=> CoA + 3-Oxo-OPC8-CoA (R07891, EC 2.3.1.16). Catalysed by acetyl-CoA acyltransferase: fadA, fadI.
3-Oxo-OPC6-CoA <=> OPC4-CoA. OPC4-CoA + Acetyl-CoA <=> CoA + 3-Oxo-OPC6-CoA (R07895, EC 2.3.1.16). Catalysed by acetyl-CoA acyltransferase: fadA, fadI.
3-Oxo-OPC4-CoA <=> (+)-7-Isojasmonic acid CoA. (+)-7-Isojasmonic acid CoA + Acetyl-CoA <=> CoA + 3-Oxo-OPC4-CoA (R07899, EC 2.3.1.16). Catalysed by acetyl-CoA acyltransferase: fadA, fadI.
Acetoacetyl-CoA <=> (R)-3-Hydroxybutanoyl-CoA. (R)-3-Hydroxybutanoyl-CoA + NADP+ <=> Acetoacetyl-CoA + NADPH + H+ (R01977, EC 1.1.1.36). Catalysed by acetoacetyl-CoA reductase: ISX51_18180.
2-Oxoglutarate <=> L-Glutamate. L-Glutamate + NADP+ + H2O <=> 2-Oxoglutarate + Ammonia + NADPH + H+ (R00248, EC 1.4.1.13). Catalysed by glutamate synthase (NADPH) large chain: gltB (ISX51_09405), gltB (ISX51_09415); glutamate synthase (NADPH) small chain: ISX51_09400, ISX51_09410.
5'-Methylthioadenosine <=> 5-Methylthio-D-ribose. 5'-Methylthioadenosine + H2O <=> Adenine + 5-Methylthio-D-ribose (R01401, EC 3.2.2.9). Catalysed by adenosylhomocysteine nucleosidase: mtnN.
5'-Methylthioadenosine <=> S-Methyl-5-thio-D-ribose 1-phosphate. 5'-Methylthioadenosine + Orthophosphate <=> Adenine + S-Methyl-5-thio-D-ribose 1-phosphate (R01402, EC 2.4.2.28). Catalysed by purine-nucleoside/S-methyl-5'-thioadenosine phosphorylase / adenosine deaminase: pgeF.
4-Methylthio-2-oxobutanoic acid <=> L-Methionine. 4-Methylthio-2-oxobutanoic acid + L-Glutamate <=> L-Methionine + 2-Oxoglutarate (R07396, EC 2.6.1.57). Catalysed by aromatic-amino-acid transaminase: ISX51_13320.
(S)-3-Hydroxy-3-methylglutaryl-CoA <=> (R)-Mevalonate. (R)-Mevalonate + CoA + 2 NADP+ <=> (S)-3-Hydroxy-3-methylglutaryl-CoA + 2 NADPH + 2 H+ (R02082, EC 1.1.1.34). Catalysed by hydroxymethylglutaryl-CoA reductase (NADPH): ISX51_20280.
trans-Anhydromevalonate 5-phosphate <=> Isopentenyl phosphate. trans-Anhydromevalonate 5-phosphate <=> Isopentenyl phosphate + CO2 (R12895, EC 4.1.1.126). Catalysed by flavin prenyltransferase: ISX51_02115.
5-Oxopentanoate <=> Glutarate. 5-Oxopentanoate + NAD+ + H2O <=> Glutarate + NADH + H+ (R02401, EC 1.2.1.20). Catalysed by succinate-semialdehyde dehydrogenase / glutarate-semialdehyde dehydrogenase: ISX51_16695.
(S)-2-Hydroxyglutarate <=> 2-Oxoglutarate. (S)-2-Hydroxyglutarate + Quinone <=> 2-Oxoglutarate + Hydroquinone (R12217, EC 1.1.5.13). Catalysed by (S)-2-hydroxyglutarate dehydrogenase: lhgO (ISX51_22635).
L-Lysine <=> D-Lysine (R00460, EC 5.1.1.10). Catalysed by amino-acid racemase: ISX51_22070.
L-2-Aminoadipate <=> 2-Oxoadipate. L-2-Aminoadipate + 2-Oxoglutarate <=> 2-Oxoadipate + L-Glutamate (R01939, EC 2.6.1.39). Catalysed by 2-aminoadipate transaminase: ISX51_23510.
(R)-2-Hydroxyglutarate <=> 2-Oxoglutarate (R13036, EC 1.1.-.-). Catalysed by (R)-2-hydroxyglutarate dehydrogenase: ISX51_07700.
Hydrogenobyrinate a,c diamide <=> Cob(II)yrinate a,c diamide. Hydrogenobyrinate a,c diamide + Cobalt ion + ATP + H2O <=> Cob(II)yrinate a,c diamide + Orthophosphate + ADP + H+ (R05227, EC 6.6.1.2). Catalysed by cobaltochelatase CobS: ISX51_16720; cobaltochelatase CobT: ISX51_16715.
Uridine <=> alpha-D-Ribose 1-phosphate. Uridine + Orthophosphate <=> Uracil + alpha-D-Ribose 1-phosphate (R01876, EC 2.4.2.2, 2.4.2.3). Catalysed by uridine phosphorylase: udp (ISX51_12290); purine/pyrimidine-nucleoside phosphorylase: ISX51_23435.
5-Carboxy-2-pentenoyl-CoA <=> (3S)-3-Hydroxyadipyl-CoA. 5-Carboxy-2-pentenoyl-CoA + H2O <=> (3S)-3-Hydroxyadipyl-CoA (R06942, EC 4.2.1.17). Catalysed by 3-hydroxyacyl-CoA dehydrogenase / enoyl-CoA hydratase / 3-hydroxybutyryl-CoA epimerase: fadJ; 3-hydroxyacyl-CoA dehydrogenase / enoyl-CoA hydratase / 3-hydroxybutyryl-CoA epimerase / enoyl-CoA isomerase: fadB.
(3S)-3-Hydroxyadipyl-CoA <=> 3-Oxoadipyl-CoA. (3S)-3-Hydroxyadipyl-CoA + NAD+ <=> 3-Oxoadipyl-CoA + NADH + H+ (R06941, EC 1.1.1.35). Catalysed by 3-hydroxyacyl-CoA dehydrogenase / enoyl-CoA hydratase / 3-hydroxybutyryl-CoA epimerase: fadJ; 3-hydroxyacyl-CoA dehydrogenase / enoyl-CoA hydratase / 3-hydroxybutyryl-CoA epimerase / enoyl-CoA isomerase: fadB.
3-Oxoadipyl-CoA <=> Succinyl-CoA. Succinyl-CoA + Acetyl-CoA <=> CoA + 3-Oxoadipyl-CoA (R00829, EC 2.3.1.16). Catalysed by acetyl-CoA acyltransferase: fadA, fadI.
Coproporphyrin III <=> Fe-coproporphyrin III. Fe-coproporphyrin III + 2 H+ <=> Coproporphyrin III + Fe2+ (R11329, EC 4.99.1.9). Catalysed by protoporphyrin/coproporphyrin ferrochelatase: hemH.
L-Leucine <=> 4-Methyl-2-oxopentanoate. L-Leucine + 2-Oxoglutarate <=> 4-Methyl-2-oxopentanoate + L-Glutamate (R01090, EC 2.6.1.42). Catalysed by branched-chain amino acid aminotransferase: ISX51_01545.
Oxaloacetate <=> L-Aspartate. L-Aspartate + 2-Oxoglutarate <=> Oxaloacetate + L-Glutamate (R00355, EC 2.6.1.1). Catalysed by aspartate aminotransferase: ISX51_18670.
Pyruvate <=> L-Alanine. L-Alanine + 2-Oxoglutarate <=> Pyruvate + L-Glutamate (R00258, EC 2.6.1.2). Catalysed by alanine-synthesizing transaminase: ISX51_11560.
N-Acetyl-L-citrulline <=> L-Citrulline. N-Acetyl-L-citrulline + H2O <=> Acetate + L-Citrulline (R09107, EC 3.5.1.16). Catalysed by acetylornithine deacetylase: argE.
Anthraniloyl-CoA <=> 2-Methylquinolin-4-ol. Anthraniloyl-CoA + 2 Malonyl-CoA <=> 2-Methylquinolin-4-ol + 3 CO2 + 3 CoA (R12049, EC 2.3.1.-). Catalysed by acyl carrier protein: acpP (ISX51_06500), ISX51_10980, ISX51_10985.
Indoleglycerol phosphate <=> Indole. Indoleglycerol phosphate <=> Indole + D-Glyceraldehyde 3-phosphate (R02340, EC 4.2.1.20). Catalysed by tryptophan synthase alpha chain: trpA; tryptophan synthase beta chain: trpB.
Acetate <=> Acetyl-CoA. ATP + Acetate + CoA <=> AMP + Diphosphate + Acetyl-CoA (R00235, EC 6.2.1.1). Catalysed by acetyl-CoA synthetase: acs (ISX51_02940).
5,10-Methylenetetrahydrofolate <=> 5-Methyltetrahydrofolate. 5-Methyltetrahydrofolate + NAD+ <=> 5,10-Methylenetetrahydrofolate + NADH + H+ (R07168, EC 1.5.1.54). Catalysed by methylenetetrahydrofolate reductase (NADH): metF (ISX51_02695).
Thiamin monophosphate <=> Thiamine. Thiamin monophosphate + H2O <=> Thiamine + Orthophosphate (R02135, EC 3.1.3.1, 3.1.3.100). Catalysed by alkaline phosphatase: ISX51_05990; ribosome biogenesis GTPase / thiamine phosphate phosphatase: rsgA (ISX51_00255), rsgA (ISX51_21675).
UDP-N-acetyl-alpha-D-glucosamine <=> UDP-2-acetamido-4-dehydro-2,6-dideoxyglucose. UDP-N-acetyl-alpha-D-glucosamine <=> UDP-2-acetamido-4-dehydro-2,6-dideoxyglucose + H2O (R10266, EC 4.2.1.135). Catalysed by UDP-N-acetylglucosamine 4,6-dehydratase: ISX51_00505; UDP-N-acetylglucosamine 4,6-dehydratase: ISX51_00435.
UDP-2-acetamido-4-dehydro-2,6-dideoxyglucose <=> UDP-2-acetamido-4-amino-2,4,6-trideoxy-alpha-D-glucose. UDP-2-acetamido-4-amino-2,4,6-trideoxy-alpha-D-glucose + 2-Oxoglutarate <=> UDP-2-acetamido-4-dehydro-2,6-dideoxyglucose + L-Glutamate (R04529, EC 2.6.1.34). Catalysed by UDP-4-amino-4,6-dideoxy-N-acetyl-beta-L-idosamine transaminase / UDP-N-acetylbacillosamine transaminase: ISX51_00430.
UDP-2-acetamido-4-(D-alanylamino)-2,4,6-trideoxy-alpha-D-mannopyranose <=> 2-Acetamido-4-(D-alanylamino)-2,4,6-trideoxy-D-mannopyranose. UDP-2-acetamido-4-(D-alanylamino)-2,4,6-trideoxy-alpha-D-mannopyranose + H2O <=> 2-Acetamido-4-(D-alanylamino)-2,4,6-trideoxy-D-mannopyranose + UDP (R12559, EC 3.6.1.-). Catalysed by UDP-2,4-diacetamido-2,4,6-trideoxy-beta-L-gulopyranose hydrolase / UDP-2-acetamido-4-(D-alanylamino)-2,4,6-trideoxy-alpha-D-mannopyranose hydrolase: ISX51_00410.
Maleic acid <=> Fumarate (R01087, EC 5.2.1.1). Catalysed by maleate isomerase: ISX51_22570.
Starch <=> Maltodextrin. Starch + n H2O <=> (n+1) Maltodextrin (R11261, EC 3.2.1.68). Catalysed by isoamylase: glgX (ISX51_21765).
L-Threonine <=> 2-Oxobutanoate. L-Threonine <=> 2-Oxobutanoate + Ammonia (R00996, EC 4.3.1.19). Catalysed by threonine dehydratase: ilvA (ISX51_01535).
(Gal)1 (GlcNAc)2 (S)1 <=> (Gal)1 (GlcNAc)1 (S)1. G13074 + H2O <=> G01391 + N-Acetyl-D-glucosamine (R07809, EC 3.2.1.52). Catalysed by hexosaminidase: ISX51_04230, ISX51_08030, ISX51_10885, ISX51_22660.
(Gal)1 (GlcNAc)2 (S)2 <=> (Gal)1 (GlcNAc)1 (S)1. G13073 + H2O <=> G01391 + N-Acetyl-D-glucosamine 6-sulfate (R07810, EC 3.2.1.52). Catalysed by hexosaminidase: ISX51_04230, ISX51_08030, ISX51_10885, ISX51_22660.
L-Serine <=> O-Acetyl-L-serine. L-Serine + Acetyl-CoA <=> O-Acetyl-L-serine + CoA (R00586, EC 2.3.1.30). Catalysed by serine O-acetyltransferase: cysE (ISX51_00595).
Ammonia <=> L-Glutamine. ATP + L-Glutamate + Ammonia <=> ADP + Orthophosphate + L-Glutamine (R00253, EC 6.3.1.2). Catalysed by glutamine synthetase: glnA (ISX51_00970).
(2R)-3-Sulfolactate <=> 3-Sulfopyruvate. (2R)-3-Sulfolactate + NAD+ <=> 3-Sulfopyruvate + NADH + H+ (R07136, EC 1.1.1.37). Catalysed by malate dehydrogenase: mdh.
L-Aspartate 4-semialdehyde <=> L-2,4-Diaminobutanoate. L-Glutamate + L-Aspartate 4-semialdehyde <=> 2-Oxoglutarate + L-2,4-Diaminobutanoate (R06977, EC 2.6.1.76). Catalysed by diaminobutyrate-2-oxoglutarate transaminase: ISX51_07300.
D-Mannonate <=> 2-Dehydro-3-deoxy-D-gluconate. D-Mannonate <=> 2-Dehydro-3-deoxy-D-gluconate + H2O (R05606, EC 4.2.1.8). Catalysed by mannonate dehydratase: ISX51_22405.
O-Phospho-L-homoserine <=> L-Threonine. O-Phospho-L-homoserine + H2O <=> L-Threonine + Orthophosphate (R01466, EC 4.2.3.1). Catalysed by threonine synthase: thrC (ISX51_09470).
Reduced FMN <=> FMN. Reduced FMN + NAD+ <=> FMN + NADH + H+ (R05705, EC 1.5.1.41). Catalysed by NAD(P)H-flavin reductase: fre (ISX51_01895).
5-Carboxymethyl-2-hydroxymuconate <=> 5-Carboxy-2-oxohept-3-enedioate (R04379, EC 5.3.3.10). Catalysed by 5-carboxymethyl-2-hydroxymuconate isomerase: ISX51_02785, ISX51_14820.
L-Serine <=> Pyruvate. L-Serine <=> Pyruvate + Ammonia (R00220, EC 4.3.1.17, 4.3.1.19). Catalysed by L-serine dehydratase: ISX51_11960, ISX51_13385, ISX51_20560; threonine dehydratase: ilvA.
8-Amino-7-(carboxyamino)nonanoate <=> Dethiobiotin. 8-Amino-7-(carboxyamino)nonanoate + ATP <=> Dethiobiotin + ADP + Orthophosphate (R12934, EC 6.3.3.3). Catalysed by dethiobiotin synthetase: bioD.
Decaprenol phosphate + UDP-N-acetyl-D-glucosamine <=> GlcNAc-pyrophosphoryldecaprenol. UDP-N-acetyl-D-glucosamine + Decaprenol phosphate <=> UMP + GlcNAc-pyrophosphoryldecaprenol (R12075, EC 2.7.8.35). Catalysed by UDP-GlcNAc:undecaprenyl-phosphate/decaprenyl-phosphate GlcNAc-1-phosphate transferase: wecA (ISX51_00355).
1D-myo-Inositol 3-phosphate <=> myo-Inositol. 1D-myo-Inositol 3-phosphate + H2O <=> myo-Inositol + Orthophosphate (R01187, EC 3.1.3.25). Catalysed by myo-inositol-1(or 4)-monophosphatase: suhB (ISX51_09960).
(S)-Malate <=> Pyruvate + CO2. (S)-Malate + NADP+ <=> Pyruvate + CO2 + NADPH + H+ (R00216, EC 1.1.1.40). Catalysed by malate dehydrogenase (oxaloacetate-decarboxylating)(NADP+): ISX51_02715.
sn-Glycerol 3-phosphate <=> 1-Acyl-sn-glycerol 3-phosphate. sn-Glycerol 3-phosphate + Acyl-CoA <=> 1-Acyl-sn-glycerol 3-phosphate + CoA (R00851, EC 2.3.1.15). Catalysed by glycerol-3-phosphate O-acyltransferase: plsB (ISX51_03345).
1-Acyl-sn-glycerol 3-phosphate <=> Phosphatidate. Phosphatidate + CoA <=> 1-Acyl-sn-glycerol 3-phosphate + Acyl-CoA (R02241, EC 2.3.1.51). Catalysed by 1-acyl-sn-glycerol-3-phosphate acyltransferase: ISX51_01990, ISX51_10175.
(S)-1-Pyrroline-5-carboxylate <=> L-Proline. L-Proline + NAD+ <=> (S)-1-Pyrroline-5-carboxylate + NADH + H+ (R01248, EC 1.5.1.2). Catalysed by pyrroline-5-carboxylate reductase: proC.
1,6-Anhydro-N-acetyl-beta-muramate <=> N-Acetylmuramic acid 6-phosphate. ATP + 1,6-Anhydro-N-acetyl-beta-muramate + H2O <=> ADP + N-Acetylmuramic acid 6-phosphate (R12755, EC 2.7.1.170). Catalysed by anhydro-N-acetylmuramic acid kinase: ISX51_09690.
Prephenate <=> 3-(4-Hydroxyphenyl)pyruvate. Prephenate + NAD+ <=> 3-(4-Hydroxyphenyl)pyruvate + CO2 + NADH + H+ (R01728, EC 1.3.1.12). Catalysed by chorismate mutase / prephenate dehydrogenase: tyrA.
Prephenate <=> L-Arogenate. Oxaloacetate + L-Arogenate <=> L-Aspartate + Prephenate (R01731, EC 2.6.1.57). Catalysed by aromatic-amino-acid transaminase: ISX51_13320.
